iGC535_Benzene (abzuniga22/gem3): Lysine Biosynthesis
Organism: Nitrosomonas europaea
8 reactions and 8 genes.

reaction | equation | compartment | EC | gene rule | PMID
ASPK: Aspartate kinase | L-Aspartate + ATP <=> 4-Phospho-L-aspartate + ADP | cytosol | 2.7.2.4 | ALW85_RS11130 | -
ASAD: Aspartate-semialdehyde dehydrogenase | L-Aspartate 4-semialdehyde + NADP+ + Phosphate <=> 4-Phospho-L-aspartate + H+ + NADPH | cytosol | 1.2.1.11 | ALW85_RS03600 | -
DAPE: Diaminopimelate epimerase | LL-2,6-Diaminoheptanedioate <=> Meso-2,6-Diaminoheptanedioate | cytosol | 5.1.1.7 | ALW85_RS08415 | -
DAPDC: Diaminopimelate decarboxylase | Meso-2,6-Diaminoheptanedioate + H+ => CO2 + L-Lysine | cytosol | 4.1.1.20 | ALW85_RS10180 | -
HSDy: Homoserine dehydrogenase (NADPH) | L-Homoserine + NADP+ <=> L-Aspartate 4-semialdehyde + H+ + NADPH | cytosol | 1.1.1.3 | ALW85_RS12350 | -
DHDPS: Dihydrodipicolinate synthase | L-Aspartate 4-semialdehyde + Pyruvate => 2,3-Dihydrodipicolinate + H+ + 2 H2O | cytosol | - | ALW85_RS12520 | -
DHDPRy: Dihydrodipicolinate reductase (NADPH) | 2,3-Dihydrodipicolinate + H+ + NADPH => NADP+ + 2,3,4,5-Tetrahydrodipicolinate | cytosol | 1.3.1.26 | ALW85_RS03225 | -
SDPTA: Succinyldiaminopimelate transaminase | 2-Oxoglutarate + N-Succinyl-LL-2,6-diaminoheptanedioate <=> L-Glutamate + N-Succinyl-2-L-amino-6-oxoheptanedioate | cytosol | 2.6.1.17 | ALW85_RS12850 | -

Genes: ALW85_RS03600, ALW85_RS11130, ALW85_RS10180, ALW85_RS08415, ALW85_RS03225, ALW85_RS12520, ALW85_RS12350, ALW85_RS12850